AGORA2 Escherichia coli KTE56: Urea cycle
Organism: Escherichia coli KTE56
8 reactions and 18 genes.

reaction | equation | compartment | EC | gene rule | PMID
ACGS: N-acetylglutamate synthase | Acetyl-CoA + L-glutamate -> N-acetyl-L-glutamate(2-) + Coenzyme A + proton | cytosol | 2.3.1.1 | 1182663.3.781_1.peg | -
ACODAr: Acetylornithine deacetylase, reversible | N(2)-acetyl-L-ornithine + Water <-> Acetate + Ornithine | cytosol | 3.5.1.14, 3.5.1.16 | 1182663.3.1350_8.peg or 1182663.3.3841.peg or 1182663.3.4349_10.peg or 1182663.3.631_14.peg | -
GLYAMDTRc: Glycine Amidinotransferase, Cytosolic | L-arginine + Glycine <-> guanidinoacetic acid + Ornithine | cytosol | 2.1.4.1 | A1SK_RS19720 or A1SK_RS09995 or A1SK_RS12430 or A1SK_RS06345 | -
OCBT: ornithine carbamoyltransferase | Carbamoyl phosphate + Ornithine <-> L-citrulline + proton + hydrogenphosphate | cytosol | 2.1.3.3 | 1182663.3.2355_21.peg | -
ORNDC: Ornithine Decarboxylase | proton + Ornithine -> Carbon dioxide + Putrescine | cytosol | 4.1.1.17 | (WP_000040192.1 or A1SK_RS17535 or A1SK_RS07005 or WP_001556205.1) or (A1SK_RS18045 or WP_001120711.1) | -
SPMS: Spermidine Synthase | S-Adenosylmethioninamine + Putrescine -> 5-Methylthioadenosine + proton + Spermidine | cytosol | 2.5.1.16 | A1SK_RS09485 | -
AGPR: N-acetyl-g-glutamyl-phosphate reductase | 2-acetamido-5-oxopentanoate + Nicotinamide adenine dinucleotide phosphate + hydrogenphosphate <-> N-acetyl-L-gamma-glutamyl phosphate(3-) + proton + Nicotinamide adenine dinucleotide phosphate - reduced | cytosol | 1.2.1.38 | 1182663.3.2018.peg | -
G5SADs: L-Glutamate 5-Semialdehyde Dehydratase (Spontaneous) | L-Glutamate 5-semialdehyde -> 1-Pyrroline-5-carboxylate + Water + proton | cytosol | - | - | -

Genes: 1182663.3.781_1.peg, 1182663.3.1350_8.peg, 1182663.3.3841.peg, 1182663.3.4349_10.peg, 1182663.3.631_14.peg, 1182663.3.2018.peg, A1SK_RS19720, A1SK_RS09995, A1SK_RS12430, A1SK_RS06345, 1182663.3.2355_21.peg, WP_000040192.1, A1SK_RS17535, A1SK_RS07005, WP_001556205.1, A1SK_RS18045, WP_001120711.1, A1SK_RS09485